One subsystem of iMM904TKs (JBEI/jqmm), a genome-scale metabolic model of Saccharomyces cerevisiae S288C: 14 reactions and 11 genes.

reaction | equation | compartment | EC | gene rule | PMID
acid phosphatase, extracellular (secreted) | FMN + H2O => Phosphate + Riboflavin | extracellular | 3.1.3.102, 3.1.3.2 | PHO5 or PHO11 | -
3,4-Dihydroxy-2-butanone-4-phosphate synthase | D-Ribulose 5-phosphate => 3,4-dihydroxy-2-butanone 4-phosphate + Formate + H+ | cytoplasm | 4.1.99.12 | RIB3 | -
riboflavin synthase | 4-(1-D-Ribitylamino)-5-aminouracil + 3,4-dihydroxy-2-butanone 4-phosphate => 6,7-Dimethyl-8-(1-D-ribityl)lumazine + 2 H2O + Phosphate | cytoplasm | 2.5.1.78, 2.5.1.9 | RIB4 | -
riboflavin synthase | 2 6,7-Dimethyl-8-(1-D-ribityl)lumazine => 4-(1-D-Ribitylamino)-5-aminouracil + Riboflavin | cytoplasm | 2.5.1.9 | RIB5 | -
riboflavin kinase | ATP + Riboflavin => ADP + FMN + H+ | cytoplasm | 2.7.1.26 | FMN1 | -
FMN adenylyltransferase | ATP + FMN + H+ => FAD + Diphosphate | cytoplasm | 2.7.7.2 | FAD1 | -
FMN reductase | FMN + H+ + NADH => Reduced FMN + NAD+ | cytoplasm | 1.5.1.-, 1.5.1.36, 1.5.1.39 | LOT6 | -
FMN reductase | FMN + H+ + NADPH => Reduced FMN + NADP+ | cytoplasm | 1.5.1.-, 1.5.1.38, 1.5.1.39 | LOT6 | -
GTP cyclohydrolase II | GTP + 3 H2O => 2,5-Diamino-6-hydroxy-4-(5'-phosphoribosylamino)-pyrimidine + Formate + 2 H+ + Diphosphate | cytoplasm | - | RIB1 | -
2,5-diamino-6-ribosylamino-4(3H)-pyrimidinone 5'-phosphate reductase (nadph) | 2,5-Diamino-6-hydroxy-4-(5'-phosphoribosylamino)-pyrimidine + H+ + NADPH => 2,5-diamino-6-ribitylamino-4(3H)-pyrimidinone 5'-phosphate + NADP+ | cytoplasm | - | RIB7 | -
2,5-diamino-6-ribitylamino-4(3H)-pyrimidinone 5'-phosphate deaminase | 2,5-diamino-6-ribitylamino-4(3H)-pyrimidinone 5'-phosphate + H+ + H2O => 5-Amino-6-(5'-phosphoribitylamino)uracil + Ammonium | cytoplasm | - | RIB2 | -
pyrimidine phosphatase | 5-Amino-6-(5'-phosphoribitylamino)uracil + H2O => 4-(1-D-Ribitylamino)-5-aminouracil + Phosphate | cytoplasm | 3.1.3.-, 3.1.3.104 | - | -
riboflavin kinase, mitochondrial | ATP + Riboflavin => ADP + FMN + H+ | mitochondrion | 2.7.1.26 | FMN1 | -
FMN adenylyltransferase | ATP + FMN + H+ => FAD + Diphosphate | mitochondrion | 2.7.7.2 | - | -

Subsystem: Riboflavin Metabolism